# Degradation of flavonoids - Escherichia coli clone D i14
KEGG pathway elc00946
Organism: Escherichia coli clone D i14 (Prokaryotes > Bacteria > Enterobacteria > Escherichia)
Derived from the reference map by orthology, which does not show that the pathway is active here.
Class: Metabolism > Biosynthesis of other secondary metabolites

Reactions:
  Daidzin => Daidzein. Daidzin + H2O <=> Daidzein + beta-D-Glucose (R13051, EC 3.2.1.21). Catalysed by beta-glucosidase: bglX (i14_2463).
  Genistin => Genistein. Genistin + H2O <=> Genistein + beta-D-Glucose (R13052, EC 3.2.1.21). Catalysed by beta-glucosidase: bglX.
  Isoquercitrin => Quercetin. Isoquercitrin + H2O <=> Quercetin + beta-D-Glucose (R13065, EC 3.2.1.21). Catalysed by beta-glucosidase: bglX.
  Naringenin 7-O-beta-D-glucoside => Naringenin. Naringenin 7-O-beta-D-glucoside + H2O <=> Naringenin + beta-D-Glucose (R13081, EC 3.2.1.21). Catalysed by beta-glucosidase: bglX.
